One subsystem of BPE_RA8 (Devlin-Moyer/macaw), a genome-scale metabolic model of an organism or community that the file does not name: 4 reactions and 4 genes.

reaction | equation | compartment | EC | gene rule | PMID
phosphoribosylaminemdashglycine ligase;phosphoribosylglycinamidine synthetase;phosphoribosylglycinamide ligase | 5-phospho-beta-D-ribosylamine + ATP + glycine → N1-(5-phospho-beta-D-ribosyl)glycinamide + ADP + H+ + phosphate | system | 6.3.4.13 | BP2309 | -
phosphoribosylformylglycinamidine synthase;phosphoribosylformylglycinamide synthetase;phosphoribosylformylglycinamidine synthetase | N2-formyl-N1-(5-phospho-beta-D-ribosyl)glycinamide + ATP + L-glutamine + H2O → 2-(formamido)-N1-(5-phospho-beta-D-ribosyl)acetamidine + ADP + L-glutamate + H+ + phosphate | system | 6.3.5.3 | BP2668 | -
phosphoribosylformylglycinamide cyclo-ligase;phosphoribosylaminoimidazole synthetase;phosphoribosylformylglycinamidine cyclo-ligase | 2-(formamido)-N1-(5-phospho-beta-D-ribosyl)acetamidine + ATP → 5-amino-1-(5-phospho-beta-D-ribosyl)imidazole + ADP + H+ + phosphate | system | 6.3.3.1 | BP0242 | -
phosphoribosylpyrophosphate amidotransferase;amidophosphoribosyltransferase | 5-phospho-beta-D-ribosylamine + L-glutamate + diphosphate ⇌ L-glutamine + 5-phospho-alpha-D-ribose 1-diphosphate + H2O | system | 2.4.2.14 | BP1415 | -

Subsystem: 5-aminoimidazole ribonucleotide biosynthesis I